Lactobacillus plantarum 4_3 (Tjmoutinho/Lactobacillus), a genome-scale metabolic model of Lactiplantibacillus plantarum 4_3: subsystems with one or two reactions
The model file names no subsystems; reactions are grouped by the subsystem or pathway that their identifiers have in BiGG, VMH, KEGG or MetaCyc, so a group may be only a fragment of its pathway.

Biosynthesis of siderophore group nonribosomal peptides
- H2O + Isochorismate -> Pyruvate + 2,3-Dihydroxy-2,3-dihydrobenzoate in the cytosol. Isochorismate pyruvate-hydrolase (EC 3.3.2.1), encoded by 1382366_._3_._peg_._2328.

Limonene and pinene degradation
- H2O + NAD + trans-2-Methyl-5-isopropylhexa-2,5-dienal <-> NADH + 2 H+ + trans-2-Methyl-5-isopropylhexa-2,5-dienoic acid in the cytosol. trans-2-Methyl-5-isopropylhexa-2,5-dienal dehydrogenase (EC 1.2.1.-), encoded by 1382366_._3_._peg_._1742.
- H2O + NAD + cis-2-Methyl-5-isopropylhexa-2,5-dienal <-> NADH + 2 H+ + cis-2-Methyl-5-isopropylhexa-2,5-dienoic acid in the cytosol. cis-2-Methyl-5-isopropylhexa-2,5-dienal dehydrogenase (EC 1.2.1.-), encoded by 1382366_._3_._peg_._1742.

S-adenosyl-L-methionine cycle I
- S-Ribosylhomocysteine -> Homocysteine + 4-5-dihydroxy-2-3-pentanedione in the cytosol. S-ribosylhomocysteine lyase (EC 4.4.1.21), encoded by 1382366_._3_._peg_._895 or 1382366_._3_._peg_._924.

superpathway of purines degradation in plants
- H2O + H+ + Guanosine <-> NH3 + Xanthosine in the cytosol. Guanosine aminohydrolase (EC 3.5.4.15), encoded by 1382366_._3_._peg_._1727.

homospermidine biosynthesis
- Putrescine + Spermidine <-> 1,3-Propanediamine + Homospermidine in the cytosol. Spermidine:putrescine 4-aminobutyltransferase (propane-1,3-diamine-forming) (EC 2.5.1.44, 2.5.1.45), encoded by 1382366_._3_._peg_._1784.

(aminomethyl)phosphonate degradation
- H2O + PPi -> 2 Phosphate + H+ in the cytosol. diphosphate phosphohydrolase (EC 3.6.1.1), encoded by 1382366_._3_._peg_._2172.

Tropane, piperidine and pyridine alkaloid biosynthesis
- 2 Putrescine <-> NH3 + Homospermidine in the cytosol. Putrescine:putrescine 4-aminobutyltransferase (ammonia-forming) (EC 2.5.1.44), encoded by 1382366_._3_._peg_._1784.

Ascorbate and aldarate metabolism
- D-Mucic acid -> H2O + 5-Dehydro-4-deoxy-D-glucarate in the cytosol. galactarate hydro-lyase (5-dehydro-4-deoxy-D-glucarate-forming) (EC 4.2.1.42), encoded by 1382366_._3_._peg_._1520.
- Phosphate + H+ + GDP-L-galactose <-> GDP + L-Galactose 1-phosphate in the cytosol. rxn07493 (EC 2.7.7.-, 2.7.7.69), encoded by 1382366_._3_._peg_._2141.

2-deoxy-D-glucose 6-phosphate degradation
- NAD + 2-Deoxy-D-gluconate <-> NADH + H+ + 3-Dehydro-2-deoxy-D-gluconate in the cytosol. 2-deoxy-D-gluconate 3-dehydrogenase (EC 1.1.1.125), encoded by 1382366_._3_._peg_._547.

Inositol phosphate metabolism
- H2O + Inositol 1-phosphate -> Phosphate + L-Inositol in the cytosol. 1D-myo-Inositol 1-phosphate phosphohydrolase (EC 3.1.3.25), encoded by 1382366_._3_._peg_._2917.
- H2O + Inositol 4-phosphate -> Phosphate + L-Inositol in the cytosol. 1D-myo-Inositol 4-phosphate phosphohydrolase (EC 3.1.3.25), encoded by 1382366_._3_._peg_._2917.

pyruvate fermentation to opines
- H2O + NAD + beta-Alanopine <-> NADH + Pyruvate + H+ + beta-Alanine in the cytosol. N-(D-1-carboxyethyl)-beta-alanine:NAD+ oxidoreductase (beta-alanine-forming) (EC 1.5.1.26), encoded by 1382366_._3_._peg_._2145.

L-proline biosynthesis II (from arginine)
- H2O + 2 H+ + Citrulline <-> CO2 + NH3 + Ornithine in the cytosol. L-Citrulline N5-carbamoyldihydrolase (EC 3.5.1.20), encoded by 1382366_._3_._peg_._1743 or 1382366_._3_._peg_._447 or 1382366_._3_._peg_._47 or 1382366_._3_._peg_._500.

poly(ribitol phosphate) wall teichoic acid biosynthesis I (B. subtilis)
- UDP-N-acetyl-D-mannosamine + Undecaprenyl diphospho N-acetyl-glucosamine <-> UDP + N-Acetyl-beta-D-mannosaminyl-1,4-N-acetyl-D- glucosaminyldiphosphoundecaprenol in the cytosol. UDP-N-acetyl-D-mannosamine:N-acetyl-beta-D-glucosaminyldiphosphoundecaprenol beta-1,4-N-acetylmannosaminyltransferase (EC 2.4.1.187), encoded by 1382366_._3_._peg_._522.

fructan biosynthesis
- 2 Sucrose <-> D-Glucose + 1F-beta-D-Fructosylsucrose in the cytosol. sucrose:sucrose 1'-beta-D-fructosyltransferase (EC 2.4.1.99), encoded by 1382366_._3_._peg_._1896 or 1382366_._3_._peg_._521.

glycerol degradation I
- Glycerol [cytosol] <-> Glycerol [extracellular]. glycerol transport in/out via diffusion reversible, encoded by 1382366_._3_._peg_._1525 or 1382366_._3_._peg_._2430 or 1382366_._3_._peg_._765 or 1382366_._3_._peg_._817 or 1382366_._3_._peg_._881.

citrate lyase activation
- ATP + Dephospho-CoA <-> Adenine + 2'-(5''-triphosphoribosyl)-3'-dephospho-CoA in the cytosol. ATP:3'-dephospho-CoA 5-triphosphoribosyltransferase (EC 2.4.2.52, 2.7.8.25), encoded by 1382366_._3_._peg_._1281.

Clavulanic acid biosynthesis
- L-Arginine + Glyceraldehyde3-phosphate <-> Phosphate + H+ + L-N2-(2-Carboxyethyl)arginine in the cytosol. rxn03762 (EC 2.5.1.66), encoded by 1382366_._3_._peg_._1270 or 1382366_._3_._peg_._150.

Synthesis and degradation of ketone bodies
- H2O + Acetyl-CoA + Acetoacetyl-CoA -> CoA + H+ + HMG-CoA in the cytosol. acetyl-CoA:acetoacetyl-CoA C-acetyltransferase (thioester-hydrolysing, carboxymethyl-forming) (EC 2.3.3.10, 4.1.3.5), encoded by 1382366_._3_._peg_._1988.

Arachidonic acid metabolism
- 2 GSH + 15(S)-HPETE <-> H2O + Oxidized glutathione + 15(S)-HETE in the cytosol. Glutathione: 15-HPETE oxidoreductase (EC 1.11.1.9), encoded by 1382366_._3_._peg_._72.
- 2 GSH + 5(S)-HPETE <-> H2O + Oxidized glutathione + 5-HETE in the cytosol. Glutathione: 5-HPETE oxidoreductase (EC 1.11.1.9), encoded by 1382366_._3_._peg_._72.

Ether lipid metabolism
- CMP + 2 H+ + Plasmenylethanolamine <-> CDPethanolamine + 1-Alkenyl-2-acylglycerol in the cytosol. rxn07261 (EC 2.7.8.1), encoded by 1382366_._3_._peg_._2872.
- CDPethanolamine + 1-Alkyl-2-acylglycerol <-> CMP + 2 H+ + 1-Alkyl-2-acylglycerophosphoethanolamine in the cytosol. CDPethanolamine:1-alkyl-2-acylglycerol ethanolaminephosphotransferase (EC 2.7.8.1), encoded by 1382366_._3_._peg_._2872.

Lipoic acid metabolism
- ATP + Lipoate <-> PPi + Lipoyl-AMP in the cytosol. ATP:lipoate adenylyltransferase (EC 2.7.7.63), encoded by 1382366_._3_._peg_._1791 or 1382366_._3_._peg_._1864.

succinoglycan biosynthesis
- UDP-galactose + Undecaprenylphosphate <-> UMP + alpha-D-Galactosyl-diphosphoundecaprenol in the cytosol. UDP galactose:undecaprenyl-phosphate galactose phosphotransferase (EC 2.7.8.6), encoded by 1382366_._3_._peg_._1194 or 1382366_._3_._peg_._2474 or 1382366_._3_._peg_._3144.

Polycyclic aromatic hydrocarbon degradation
- H2O + NAD + 1-Hydroxy-2-naphthaldehyde <-> NADH + 2 H+ + 1-Hydroxy-2-naphthoate in the cytosol. rxn03921 (EC 1.2.1.-), encoded by 1382366_._3_._peg_._1742.
- H2O + NAD + o-Formylbenzoic acid <-> NADH + 2 H+ + Phthalate in the cytosol. 2-formylbenzoate:NAD+ oxidoreductase (EC 1.2.1.78), encoded by 1382366_._3_._peg_._1742.

Chloroalkane and chloroalkene degradation
- NAD + trans-3-Chloro-2-propene-1-ol <-> NADH + H+ + 3-Chloroallyl aldehyde in the cytosol. trans-3-Chloro-2-propene-1-ol:NAD+ oxidoreductase (EC 1.1.1.1), encoded by 1382366_._3_._peg_._1075 or 1382366_._3_._peg_._1442 or 1382366_._3_._peg_._2323 or 1382366_._3_._peg_._2645 or 1382366_._3_._peg_._703.
- NAD + cis-3-Chloro-2-propene-1-ol <-> NADH + H+ + cis-3-Chloroallyl aldehyde in the cytosol. cis-3-Chloro-2-propene-1-ol:NAD+ oxidoreductase (EC 1.1.1.1), encoded by 1382366_._3_._peg_._1075 or 1382366_._3_._peg_._1442 or 1382366_._3_._peg_._2323 or 1382366_._3_._peg_._2645 or 1382366_._3_._peg_._703.

Flavone and flavonol biosynthesis
- S-Adenosyl-L-methionine + Apigenin <-> S-Adenosyl-homocysteine + H+ + Acacetin in the cytosol. S-Adenosyl-L-methionine:5,7,4'-trihydroxyflavone 4'-O-methyltransferase (EC 2.1.1.75), encoded by 1382366_._3_._peg_._2294 or 1382366_._3_._peg_._263.

rubber biosynthesis
- Isopentenyldiphosphate + Farnesyldiphosphate -> PPi + H+ + trans,trans,cis-Geranylgeranyl diphosphate in the cytosol. Farnesyl diphosphate:Isopentenyl diphosphate farnesyl cistransferase (EC 2.5.1.-), encoded by 1382366_._3_._peg_._2002.

Nitrogen metabolism
- H2O + NADP + Nitrite <-> NADPH + H+ + Nitrate in the cytosol. nitrite:NADP+ oxidoreductase (EC 1.7.1.2, 1.7.1.3), encoded by 1382366_._3_._peg_._346.

sophoraflavanone G biosynthesis
- DMAPP + Leachianone G <-> PPi + H+ + Sophoraflavanone G in the cytosol. dimethylallyl-diphosphate:leachianone-G 2''-dimethylallyltransferase (EC 2.5.1.71), encoded by 1382366_._3_._peg_._2399.

galactitol degradation
- NAD + Galactitol 1-phosphate <-> NADH + L-Tagatose 6-phosphate in the cytosol. galactitol-1-phosphate:NAD+ oxidoreductase (EC 1.1.1.251), encoded by 1382366_._3_._peg_._25.

glycerol degradation V
- Phosphoenolpyruvate + Glycerone <-> Pyruvate + Glycerone-phosphate in the cytosol. Phosphoenolpyruvate:glycerone phosphotransferase (EC 2.7.1.121), encoded by 1382366_._3_._peg_._816 or 1382366_._3_._peg_._816 or 1382366_._3_._peg_._815 or (1382366_._3_._peg_._813 or 1382366_._3_._peg_._814).

Fatty Acid Degradation
- NAD + 1-Alcohol <-> NADH + H+ + RCHO in the cytosol. primary_alcohol:NAD+ oxidoreductase (EC 1.1.1.1, 1.1.1.71), encoded by 1382366_._3_._peg_._1075 or 1382366_._3_._peg_._1442 or 1382366_._3_._peg_._2323 or 1382366_._3_._peg_._2645 or 1382366_._3_._peg_._703.
- 2 Acetyl-CoA -> CoA + Acetoacetyl-CoA in the cytosol. Acetyl-CoA:acetyl-CoA C-acetyltransferase (EC 2.3.1.9), no gene assigned.

heterolactic fermentation
- NAD + 6-Phospho-D-gluconate <-> NADH + CO2 + D-Ribulose5-phosphate in the cytosol. rxn11040 (EC 1.1.1.343, 1.1.1.44), encoded by 1382366_._3_._peg_._2493 or 1382366_._3_._peg_._3107.

ATP biosynthesis
- ADP [cytosol] + Phosphate [cytosol] + 4 H+ [extracellular] <-> H2O [cytosol] + ATP [cytosol] + 3 H+ [cytosol]. F(1)-ATPase (EC 3.6.3.14, 7.1.2.2), encoded by 1382366_._3_._peg_._1271 and 1382366_._3_._peg_._1272 and 1382366_._3_._peg_._1273 and 1382366_._3_._peg_._1274.

D-Alanine metabolism
- L-Alanine <-> D-Alanine in the cytosol. alanine racemase (EC 5.1.1.1), encoded by 1382366_._3_._peg_._1717 or 1382366_._3_._peg_._3092.
- ATP + 2 D-Alanine -> ADP + Phosphate + H+ + Ala-Ala in the cytosol. D-AlanineD-Alanine ligase (ADP-forming) (EC 6.3.2.4), no gene assigned.

Citrate cycle (TCA cycle)
- L-Malate <-> H2O + Fumarate in the cytosol. (S)-malate hydro-lyase (fumarate-forming) (EC 4.2.1.2), encoded by 1382366_._3_._peg_._1580.

Lipopolysaccharide biosynthesis
- CTP + KDO -> PPi + H+ + CMP-KDO in the cytosol. CTP:3-deoxy-D-manno-octulosonate cytidylyltransferase (EC 2.7.7.38), encoded by 1382366_._3_._peg_._2003.

superpathway of methylglyoxal degradation
- D-Lactate + Ubiquinone-8 -> Pyruvate + Ubiquinol-8 in the cytosol. D-lactate dehydrogenase (EC 1.1.-.-, 1.1.2.4, 1.1.5.-), encoded by 1382366_._3_._peg_._1996 or 1382366_._3_._peg_._2767.

aerobic respiration I (cytochrome c)
- NADH + H+ + Ubiquinone-8 -> NAD + Ubiquinol-8 in the cytosol. dihydronicotinamide adenine dinucleotide-coenzyme Q reductase (EC 1.6.5.2, 1.6.5.3, 1.6.5.9), encoded by 1382366_._3_._peg_._1059.

dibenzothiophene desulfurization
- H2O + 2'-Hydroxybiphenyl-2-sulfinate <-> Sulfite + 2-Biphenylol in the cytosol. 2'-hydroxybiphenyl-2-sulfinate sulfohydrolase (EC 3.13.1.3), encoded by 1382366_._3_._peg_._1405 or 1382366_._3_._peg_._1974 or 1382366_._3_._peg_._820 or 1382366_._3_._peg_._834 or 1382366_._3_._peg_._837.

lactose degradation II
- H2O + 3-Ketolactose <-> beta-D-Glucose + 3-Keto-beta-D-galactose in the cytosol. 3-Ketolactose galactohydrolase (EC 3.2.1.23), encoded by 1382366_._3_._peg_._576.

Carotenoid biosynthesis
- Violaxanthin <-> Neoxanthin in the cytosol. violaxanthin-neoxanthin isomerase (epoxide-opening) (EC 5.3.99.9), encoded by 1382366_._3_._peg_._1500 or 1382366_._3_._peg_._258.
- 9'-cis-Neoxanthin <-> 9-cis-Violaxanthin in the cytosol. violaxanthin-neoxanthin isomerase (epoxide-opening) (EC 5.3.99.9), encoded by 1382366_._3_._peg_._1500 or 1382366_._3_._peg_._258.

Cyanoamino acid metabolism
- (Z)-Phenylacetaldehyde oxime <-> H2O + Benzyl cyanide in the cytosol. (Z)-phenylacetaldehyde-oxime hydro-lyase (EC 4.99.1.7), encoded by 1382366_._3_._peg_._1717.

ophiobolin F biosynthesis
- Isopentenyldiphosphate + Geranylgeranyl diphosphate -> PPi + H+ + pendp in the cytosol. geranylgeranyl-diphosphate:isopentenyl-diphosphate transtransferase (EC 2.5.1.81), encoded by (1382366_._3_._peg_._1563 or 1382366_._3_._peg_._1619) or 1382366_._3_._peg_._1618.

Metabolism of xenobiotics by cytochrome P450
- NADH + H+ + Chloral hydrate <-> H2O + NAD + Trichloroethanol in the cytosol. Trichloroethanol:NAD+ oxidoreductase (EC 1.1.1.1), encoded by 1382366_._3_._peg_._1075 or 1382366_._3_._peg_._1442 or 1382366_._3_._peg_._2323 or 1382366_._3_._peg_._2645 or 1382366_._3_._peg_._703.

Glycosphingolipid biosynthesis - ganglio series
- CMP-N-acetylneuraminate + GM3 <-> CMP + H+ + GD3 in the cytosol. CMP-N-acetylneuraminate:alpha-N-acetylneuraminyl-2,3-beta-D-galactoside alpha-2,8-N-acetylneuraminyltransferase (EC 2.4.99.8), encoded by 1382366_._3_._peg_._2378.
- H2O + GM1 <-> Galactose + GM2 in the cytosol. D-Galactosyl-N-acetyl-D-galactosaminyl-(N-acetylneuraminyl)-D- galactosyl-D-glucosylceramide galactohydrolase (EC 3.2.1.23), encoded by 1382366_._3_._peg_._576.

Benzoate degradation
- H+ + 4-Carboxymuconolactone -> CO2 + 3-oxoadipate-enol-lactone in the cytosol. 4-Carboxymuconolactone carboxy-lyase (EC 4.1.1.44), encoded by 1382366_._3_._peg_._2664.
- H2O + NAD + CO2 + Quinol -> NADH + O2 + 2 H+ + 4-Hydroxybenzoate in the cytosol. 4-hydroxybenzoate,NADH:oxygen oxidoreductase (1-hydroxylating, decarboxylating) (EC 1.14.13.64), no gene assigned.

L-methionine salvage from L-homocysteine
- Homocysteine + S-Methyl-L-methionine <-> 2 L-Methionine + H+ in the cytosol. S-methylmethionine homocysteine transmethylase (EC 2.1.1.10), encoded by 1382366_._3_._peg_._2928.

Zeatin biosynthesis
- ATP + DMAPP <-> PPi + H+ + Isopentenyl-ATP in the cytosol. 2-Isopentenyl-diphosphate:ATP delta2-isopentenyltransferase (EC 2.5.1.-, 2.5.1.112), encoded by 1382366_._3_._peg_._365.
- ADP + DMAPP <-> PPi + H+ + Isopentenyl-ADP in the cytosol. 2-Isopentenyl-diphosphate:ADP delta2-isopentenyltransferase (EC 2.5.1.-, 2.5.1.112), encoded by 1382366_._3_._peg_._365.

vicianin bioactivation
- Mandelonitrile + Vicianose <-> H2O + (R)-Vicianin in the cytosol. rxn02604 (EC 3.2.1.119), encoded by 1382366_._3_._peg_._1392 or 1382366_._3_._peg_._1396.

L-lysine biosynthesis V
- NADPH + H+ + N2-Acetyl-L-aminoadipyl-delta-phosphate -> NADP + Phosphate + N2-Acetyl-L-aminoadipate semialdehyde in the cytosol. rxn04658 (EC 1.2.1.-), encoded by 1382366_._3_._peg_._1742.

Sesquiterpenoid and triterpenoid biosynthesis
- Farnesyldiphosphate <-> PPi + H+ + alpha-Farnesene in the cytosol. (2E,6E)-farnesyl-diphosphate lyase [(3E,6E)-alpha-farnesene-forming] (EC 4.2.3.46), encoded by 1382366_._3_._peg_._2016.

Drug metabolism - other enzymes
- PRPP + 5-FU <-> PPi + 5-Fluorouridine monophosphate in the cytosol. 5-fluorouridine monophosphate:diphosphate phospho-alpha-D-ribosyl-transferase (EC 2.4.2.10), encoded by 1382366_._3_._peg_._1855.
- H2O + H+ + 5'-Deoxy-5-fluorocytidine <-> NH3 + Doxifluridine in the cytosol. 5'-deoxy-5-fluorocytidine aminohydrolase (EC 3.5.4.5), encoded by 1382366_._3_._peg_._2381.

Styrene degradation
- H2O + Acrylamide -> NH3 + Acrylate in the cytosol. AMID5 (EC 3.5.1.4), encoded by 1382366_._3_._peg_._205.

C5-Branched dibasic acid metabolism
- CO2 + 2-Oxobutyrate <-> H+ + Methyloxaloacetate in the cytosol. methyloxaloacetate carboxy-lyase (2-oxobutanoate-forming) (EC 4.1.1.3), encoded by 1382366_._3_._peg_._2259.

Tyrosine metabolism
- O2 + 2 p-hydroxyphenylpyruvate <-> 2 CO2 + 2 4-Hydroxyphenylacetate in the cytosol. 4-Hydroxyphenylpyruvate:oxygen oxidoreductase (decarboxylating) (EC 1.2.3.13), encoded by 1382366_._3_._peg_._1371 or 1382366_._3_._peg_._1373 or 1382366_._3_._peg_._1780 or 1382366_._3_._peg_._2785 or 1382366_._3_._peg_._2787.
- NAD + 3,4-Dihydroxyphenylethyleneglycol <-> NADH + H+ + 3,4-Dihydroxymandelaldehyde in the cytosol. 3,4-Dihydroxyphenylethyleneglycol:NAD+ oxidoreductase (EC 1.1.1.1), encoded by 1382366_._3_._peg_._1075 or 1382366_._3_._peg_._1442 or 1382366_._3_._peg_._2323 or 1382366_._3_._peg_._2645 or 1382366_._3_._peg_._703.

sedoheptulose bisphosphate bypass
- ATP + Sedoheptulose7-phosphate <-> ADP + H+ + Sedoheptulose 1,7-bisphosphate in the cytosol. ATP:Sedoheptulose 7-phosphate 1-phosphotransferase (EC 2.7.1.11), encoded by 1382366_._3_._peg_._2120 or (1382366_._3_._peg_._1659 or 1382366_._3_._peg_._2954).

pentose phosphate pathway (oxidative branch) I
- NADP + D-glucose-6-phosphate <-> NADPH + H+ + 6-phospho-D-glucono-1-5-lactone in the cytosol. D-glucose-6-phosphate:NADP+ 1-oxidoreductase (EC 1.1.1.363, 1.1.1.49), encoded by 1382366_._3_._peg_._1819.

superpathway of pentose and pentitol degradation
- D-Arabinonate <-> H2O + 2-Dehydro-3-deoxy-D-xylonate in the cytosol. D-Arabinonate hydro-lyase (EC 4.2.1.5), encoded by 1382366_._3_._peg_._793.

enterobacterial common antigen biosynthesis
- UDP-N-acetylglucosamine + Undecaprenylphosphate -> UMP + Undecaprenyl diphospho N-acetyl-glucosamine in the cytosol. UDP-N-acetyl-D-glucosamine:undecaprenyl-phosphate N-acetyl-D-glucosamine phosphotransferase (EC 2.7.8.33), no gene assigned.

L-leucine degradation I
- NAD + CoA + 4MOP -> NADH + CO2 + Isovaleryl-CoA in the cytosol. 4-methyl-2-oxopentanoate:NAD+ oxidoreductase (CoA-mehtylpropanoylating) (EC 1.2.1.25), no gene assigned.

superpathway of ergosterol biosynthesis I
- NADP + 2 PPi + H+ + Supraene -> NADPH + 2 Farnesyldiphosphate in the cytosol. Squalene synthase (EC 2.5.1.21), no gene assigned.

L-isoleucine degradation I
- NAD + CoA + 3MOP -> NADH + CO2 + 2-Methylbutyryl-CoA in the cytosol. (S)-3-methyl-2-oxopentanoate:NAD+ 2-oxidoreductase (CoA-methylbutanoylating) (EC 1.2.1.-, 1.2.1.25), no gene assigned.